One subsystem of Homo sapiens (cnapy-org/metabolic-pathway-maps), a genome-scale metabolic model of Homo sapiens: 30 reactions and 25 genes.

1. Aminoacetone:oxygen oxidoreductase(deaminating)(flavin-containing), EC 1.4.3.21, 1.4.3.4, 1.4.3.6
   Aminoacetone + H2O + O2 → Hydrogen peroxide + Methylglyoxal + Ammonium  (cytosol)
   Genes: AOC3

2. Aldose reductase, EC 1.2.1.19, 1.2.1.23, 1.2.1.49
   H2O + Methylglyoxal + NADP+ → 2 H+ + NADPH + Pyruvate  (cytosol)
   Genes: AKR1B1

3. Betaine-aldehyde dehydrogenase, EC 1.2.1.8
   Betaine aldehyde + H2O + NAD+ → Glycine betaine + 2 H+ + NADH  (cytosol)
   Genes: ALDH9A1

4. Betaine-homocysteine S-methyltransferase, EC 2.1.1.5
   Glycine betaine + L-Homocysteine → N,N-Dimethylglycine + L-Methionine  (cytosol)
   Genes: BHMT2 or BHMT

5. Choline dehydrogenase (FAD acceptor), mitochondrial, EC 1.1.99.1
   Choline + FAD → Betaine aldehyde + FADH2  (mitochondria)
   Genes: CHDH

6. Betaine-aldehyde dehydrogenase, mitochondrial, EC 1.2.1.8
   Betaine aldehyde + H2O + NAD+ → Glycine betaine + 2 H+ + NADH  (mitochondria)

7. Dimethylglycine dehydrogenase, mitochondrial
   N,N-Dimethylglycine + FAD + H2O → FADH2 + Formaldehyde + Sarcosine  (mitochondria)
   Genes: DMGDH

8. Glycine hydroxymethyltransferase  reversible  mitochondrial, EC 2.1.2.1
   L-Serine + 5,6,7,8-Tetrahydrofolate ⇌ Glycine + H2O + 5,10-Methylenetetrahydrofolate  (mitochondria)
   Genes: SHMT2

9. 5 aminolevulinate synthase, EC 2.3.1.37
   Glycine + H+ + Succinyl-CoA → 5-Amino-4-oxopentanoate + CO2 + CoA  (mitochondria)
   Genes: ALAS1 or ALAS1 or ALAS2 or GCAT

10. Glycine cleavage complex  lipoamide   mitochondrial, EC 1.4.4.2
   Glycine + H+ + Lipoamide ⇌ S aminomethyldihydrolipoamide + CO2  (mitochondria)
   Genes: GLDC and AMT and DLD and GCSH

11. Glycine cleavage system  lipoamide  irreversible  mitochondrial, EC 2.1.2.10
   S aminomethyldihydrolipoamide + 5,6,7,8-Tetrahydrofolate → Dihydrolipoamide + 5,10-Methylenetetrahydrofolate + Ammonium  (mitochondria)
   Genes: GLDC and AMT and DLD and GCSH

12. Glycine cleavage complex  lipoamide   mitochondrial, EC 1.8.1, 1.8.1.4
   Dihydrolipoamide + NAD+ ⇌ H+ + Lipoamide + NADH  (mitochondria)
   Genes: GLDC and AMT and DLD and GCSH

13. Glycine cleavage complex  lipoylprotein   mitochondrial, EC 1.4.4.2
   Glycine + H+ + Lipoylprotein ⇌ S Aminomethyldihydrolipoylprotein + CO2  (mitochondria)
   Genes: GLDC and AMT and DLD and GCSH

14. Glycine cleavage complex  lipoylprotein  irreversible  mitochondrial, EC 2.1.2.10
   S Aminomethyldihydrolipoylprotein + 5,6,7,8-Tetrahydrofolate → Dihydrolipolprotein + 5,10-Methylenetetrahydrofolate + Ammonium  (mitochondria)
   Genes: GLDC and AMT and DLD and GCSH

15. Glycine cleavage complex  lipoylprotein   mitochondrial, EC 1.8.1.4
   Dihydrolipolprotein + NAD+ ⇌ H+ + Lipoylprotein + NADH  (mitochondria)
   Genes: GLDC and AMT and DLD and GCSH

16. Glycine C-acetyltransferase, EC 2.3.1.29, 2.3.1.37
   Acetyl-CoA + Glycine ⇌ L-2-Amino-3-oxobutanoate + CoA  (mitochondria)
   Genes: GCAT

17. L-2-amino-3-oxobutanoate decarboxylation, mitochondrial  (spontaneous), EC 1.1.1.381
   L-2-Amino-3-oxobutanoate + H+ → Aminoacetone + CO2  (mitochondria)

18. Phosphoglycerate dehydrogenase, EC 1.1.1.95
   3-Phospho-D-glycerate + NAD+ → 3-Phosphohydroxypyruvate + H+ + NADH  (cytosol)
   Genes: PHGDH

19. Phosphoserine transaminase, EC 2.6.1.52
   3-Phosphohydroxypyruvate + L-Glutamate → 2-Oxoglutarate + O-Phospho-L-serine  (cytosol)
   Genes: PSAT1 or PSAT1

20. Phosphoserine phosphatase (L-serine), EC 3.1.3.3
   H2O + O-Phospho-L-serine → Phosphate + L-Serine  (cytosol)
   Genes: PSPH or PSPHP1

21. Glycine hydroxymethyltransferase, reversible, EC 2.1.2.1
   L-Serine + 5,6,7,8-Tetrahydrofolate ⇌ Glycine + H2O + 5,10-Methylenetetrahydrofolate  (cytosol)
   Genes: SHMT1 or SHMT1

22. Glycine N-methyltransferase, EC 2.1.1.156, 2.1.1.162, 2.1.1.20
   S-Adenosyl-L-methionine + Glycine → S-Adenosyl-L-homocysteine + H+ + Sarcosine  (cytosol)
   Genes: GNMT

23. L-Serine hydro-lyase, EC 4.3.1.17
   L-Serine → 2amac c + H2O  (cytosol)
   Genes: SDS

24. 2-Aminoacrylate hydrolysis, EC 4.3.1.17
   2amac c + H2O → Ammonium + Pyruvate  (cytosol)

25. Sarcosine oxidase, peroxisomal, EC 1.5.3.1
   H2O + O2 + Sarcosine → Formaldehyde + Glycine + Hydrogen peroxide  (peroxisome/glyoxysome)
   Genes: PIPOX

26. Glycine oxidase, perixosomal, EC 1.4.3.19, 1.4.3.3
   Glycine + H2O + O2 → Glyoxylate + Hydrogen peroxide + Ammonium  (peroxisome/glyoxysome)

27. Serine-pyruvate aminotransferase (irreversible), peroxisomal, EC 2.6.1.51
   Pyruvate + L-Serine → L-Alanine + Hydroxypyruvate  (peroxisome/glyoxysome)
   Genes: AGXT

28. Threonine synthase, EC 4.2.3.1
   H2O + O-Phospho-L-homoserine → Phosphate + L-Threonine  (cytosol)
   Genes: THNSL1

29. L-threonine deaminase, EC 4.3.1.19
   L-Threonine → 2-Oxobutanoate + Ammonium  (cytosol)
   Genes: SDS

30. 2-Oxobutanoate dehydrogenase, cytosolic
   2-Oxobutanoate + CoA + NAD+ → CO2 + NADH + Propanoyl-CoA  (cytosol)

Subsystem: Glycine, Serine, and Threonine Metabolism